Phenylalanine, tyrosine and tryptophan biosynthesis - Prochlorococcus marinus NATL1A
KEGG pathway pme00400
Organism: Prochlorococcus marinus NATL1A (Prokaryotes > Bacteria > Cyanobacteriota > Prochlorococcus)
Derived from the reference map by orthology, which does not show that the pathway is active here.
Class: Metabolism > Amino acid metabolism

Shikimate pathway, phosphoenolpyruvate + erythrose-4P => chorismate (module M00022, partly present)
1. Phosphoenolpyruvate + D-Erythrose 4-phosphate => 2-Dehydro-3-deoxy-D-arabino-heptonate 7-phosphate. Phosphoenolpyruvate + D-Erythrose 4-phosphate + H2O <=> 2-Dehydro-3-deoxy-D-arabino-heptonate 7-phosphate + Orthophosphate (R01826, EC 2.5.1.54). Catalysed by 3-deoxy-7-phosphoheptulonate synthase: aroG (NATL1_21801).
2. 2-Dehydro-3-deoxy-D-arabino-heptonate 7-phosphate => 3-Dehydroquinate. 2-Dehydro-3-deoxy-D-arabino-heptonate 7-phosphate <=> 3-Dehydroquinate + Orthophosphate (R03083, EC 4.2.3.4). Catalysed by 3-dehydroquinate synthase: aroB (NATL1_07421).
3. 3-Dehydroquinate <=> 3-Dehydroshikimate. 3-Dehydroquinate <=> 3-Dehydroshikimate + H2O (R03084, EC 4.2.1.10). Catalysed by 3-dehydroquinate dehydratase II: aroQ (NATL1_04381).
4. 3-Dehydroshikimate <=> Shikimate. Reaction R02413. No gene is listed for this step.
5. Shikimate => Shikimate 3-phosphate. ATP + Shikimate <=> ADP + Shikimate 3-phosphate (R02412, EC 2.7.1.71). Catalysed by shikimate kinase: aroK (NATL1_01791).
6. Shikimate 3-phosphate <=> 5-O-(1-Carboxyvinyl)-3-phosphoshikimate. Phosphoenolpyruvate + Shikimate 3-phosphate <=> Orthophosphate + 5-O-(1-Carboxyvinyl)-3-phosphoshikimate (R03460, EC 2.5.1.19). Catalysed by 3-phosphoshikimate 1-carboxyvinyltransferase: aroA (NATL1_06701).
7. 5-O-(1-Carboxyvinyl)-3-phosphoshikimate => Chorismate. 5-O-(1-Carboxyvinyl)-3-phosphoshikimate <=> Chorismate + Orthophosphate (R01714, EC 4.2.3.5). Catalysed by chorismate synthase: aroC (NATL1_03041).

Tryptophan biosynthesis, chorismate => tryptophan (module M00023, partly present)
1. Chorismate => Anthranilate. Chorismate + Ammonia <=> Anthranilate + Pyruvate + H2O (R00985, EC 4.1.3.27). Catalysed by anthranilate synthase component I: NATL1_20231. Alternatively: Chorismate + L-Glutamine <=> Anthranilate + Pyruvate + L-Glutamate (R00986, EC 4.1.3.27). Catalysed by anthranilate synthase component I: NATL1_20231.
2. Anthranilate <=> N-(5-Phospho-D-ribosyl)anthranilate. N-(5-Phospho-D-ribosyl)anthranilate + Diphosphate <=> Anthranilate + 5-Phospho-alpha-D-ribose 1-diphosphate (R01073, EC 2.4.2.18). Catalysed by anthranilate phosphoribosyltransferase: NATL1_09271.
3. N-(5-Phospho-D-ribosyl)anthranilate <=> 1-(2-Carboxyphenylamino)-1-deoxy-D-ribulose 5-phosphate (R03509, EC 5.3.1.24). Catalysed by phosphoribosylanthranilate isomerase: trpF (NATL1_05921).
4. 1-(2-Carboxyphenylamino)-1-deoxy-D-ribulose 5-phosphate <=> Indoleglycerol phosphate. 1-(2-Carboxyphenylamino)-1-deoxy-D-ribulose 5-phosphate <=> Indoleglycerol phosphate + CO2 + H2O (R03508, EC 4.1.1.48). Catalysed by indole-3-glycerol phosphate synthase: trpC (NATL1_17161).
5. Indoleglycerol phosphate <=> L-Tryptophan. L-Serine + Indoleglycerol phosphate <=> L-Tryptophan + D-Glyceraldehyde 3-phosphate + H2O (R02722, EC 4.2.1.20). Catalysed by tryptophan synthase alpha chain: trpA (NATL1_06271); tryptophan synthase beta chain: trpB (NATL1_02381).

Phenylalanine biosynthesis, chorismate => phenylpyruvate => phenylalanine (module M00024, partly present)
1. Chorismate <=> Prephenate (R01715, EC 5.4.99.5). Catalysed by chorismate mutase: aroH (NATL1_16551).
2. Prephenate => Phenylpyruvate. Prephenate <=> Phenylpyruvate + H2O + CO2 (R01373, EC 4.2.1.51). Catalysed by prephenate dehydratase: pheA (NATL1_19451).
3. Phenylpyruvate <=> L-Phenylalanine. L-Phenylalanine + 2-Oxoglutarate <=> Phenylpyruvate + L-Glutamate (R00694, EC 2.6.1.1, 2.6.1.9). Catalysed by aspartate aminotransferase: aspC (NATL1_07311); histidinol-phosphate aminotransferase: NATL1_02611.

Further reactions
* 3-(4-Hydroxyphenyl)pyruvate <=> L-Tyrosine. L-Tyrosine + 2-Oxoglutarate <=> 3-(4-Hydroxyphenyl)pyruvate + L-Glutamate (R00734, EC 2.6.1.1, 2.6.1.9). Catalysed by aspartate aminotransferase: aspC; histidinol-phosphate aminotransferase: NATL1_02611.
* L-Arogenate => L-Tyrosine. L-Arogenate + NADP+ <=> L-Tyrosine + CO2 + NADPH + H+ (R00733, EC 1.3.1.78). Catalysed by arogenate dehydrogenase (NADP+): tyrA (NATL1_20101).
* L-Arogenate => L-Phenylalanine. L-Arogenate <=> L-Phenylalanine + H2O + CO2 (R00691, EC 4.2.1.51). Catalysed by prephenate dehydratase: pheA.
* Indoleglycerol phosphate <=> Indole. Indoleglycerol phosphate <=> Indole + D-Glyceraldehyde 3-phosphate (R02340, EC 4.2.1.20). Catalysed by tryptophan synthase alpha chain: trpA; tryptophan synthase beta chain: trpB.
* Indole => L-Tryptophan. L-Serine + Indole <=> L-Tryptophan + H2O (R00674, EC 4.2.1.20). Catalysed by tryptophan synthase alpha chain: trpA; tryptophan synthase beta chain: trpB.
